One subsystem of SRR9275227.asm1 (Gibbons-Lab/2021_microbiome_course_data), a genome-scale metabolic model of an organism or community that the file does not name: 33 reactions and 21 genes.
The model file names no subsystems; reactions are grouped by the subsystem or pathway that their identifiers have in BiGG, VMH, KEGG or MetaCyc, so a group may be only a fragment of its pathway.

- N2-Acetyl-L-ornithine + H2O -> Acetate + Ornithine in the cytosol. Acetylornithine deacetylase (EC 3.5.1.14, 3.5.1.16), encoded by k141_38_105. Rhea 15941, 15942; KEGG R00669; MetaNetX MNXR95377.
- Carbamoyl phosphate + Ornithine <-> L-Citrulline + H+ + Phosphate in the cytosol. Ornithine carbamoyltransferase (EC 2.1.3.3), encoded by k141_38_102. Rhea 19513, 19514; KEGG R01398; MetaNetX MNXR102137.
- L-Aspartate + ATP + L-Citrulline -> AMP + N(omega)-(L-Arginino)succinate + H+ + Diphosphate in the cytosol. Argininosuccinate synthase (EC 6.3.4.5), encoded by k141_38_100 or k141_38_99. Rhea 10932, 10933; KEGG R01954; MetaNetX MNXR138060.
- N(omega)-(L-Arginino)succinate <-> L-Arginine + Fumarate in the cytosol. Argininosuccinate lyase (EC 4.3.2.1), encoded by k141_2_19 or k141_38_100 or k141_38_99. Rhea 24020, 24021; KEGG R01086; MetaNetX MNXR138059.
- L-Arginine + Pyruvate <-> 2-Oxoarginine + L-Alanine in the cytosol. L Arginine pyruvate transaminase (EC 2.6.1.84), encoded by k141_49_20. Rhea 13833, 13834; KEGG R08197; MetaNetX MNXR96038.
- 2-Oxoglutarate + Ornithine <-> L-Glutamate 5-semialdehyde + L-Glutamate in the cytosol. Ornithine transaminase (EC 2.6.1.13), encoded by k141_38_103. Rhea 25160, 25161; KEGG R00667; MetaNetX MNXR102220.
- L-Glutamate 5-semialdehyde -> 1-Pyrroline-5-carboxylate + H2O + H+ in the cytosol. L-glutamate 5-semialdehyde dehydratase (spontaneous), spontaneous (no gene). Rhea 28234, 28235; KEGG R03314; MetaNetX MNXR99897.
- 1-Pyrroline-5-carboxylate + 2 H+ + NADPH -> NADP+ + L-Proline in the cytosol. Pyrroline-5-carboxylate reductase (EC 1.5.1.2), encoded by k141_20_3. Rhea 14109, 14110; KEGG R01251; MetaNetX MNXR102302.
- 1-Pyrroline-5-carboxylate + 2 H+ + NADH -> NAD+ + L-Proline in the cytosol. Pyrroline-5-carboxylate reductase(nadh) (EC 1.5.1.2, 1.5.99.8), encoded by k141_20_3. Rhea 14105, 14106; KEGG R01248; MetaNetX MNXR102303.
- Acetyl-CoA + L-Glutamate -> N-Acetyl-L-glutamate + CoA + H+ in the cytosol. N-acetylglutamate synthase (EC 2.3.1.1), encoded by k141_38_105 or k141_66_57. Rhea 24292, 24293; KEGG R00259; MetaNetX MNXR95259.
- N-Acetyl-L-glutamate + ATP -> N-Acetyl-L-glutamyl 5-phosphate + ADP in the cytosol. Acetylglutamate kinase (EC 2.7.2.8), encoded by k141_38_104. Rhea 14629, 14630; KEGG R02649; MetaNetX MNXR95256.
- N-Acetyl-L-glutamate 5-semialdehyde + NADP+ + Phosphate <-> N-Acetyl-L-glutamyl 5-phosphate + H+ + NADPH in the cytosol. N-acetyl-g-glutamyl-phosphate reductase (EC 1.2.1.38), encoded by k141_38_106. Rhea 21588, 21589; KEGG R03443; MetaNetX MNXR95530.
- N2-Acetyl-L-ornithine + 2-Oxoglutarate <-> N-Acetyl-L-glutamate 5-semialdehyde + L-Glutamate in the cytosol. Acetylornithine transaminase (EC 2.6.1.11), encoded by k141_38_103. Rhea 18049, 18050; KEGG R02283; MetaNetX MNXR95388.
- ATP + L-Glutamate -> ADP + L-Glutamate 5-phosphate in the cytosol. Glutamate 5-kinase (EC 2.7.2.11), encoded by k141_13_39 or k141_38_74. Rhea 14877, 14878; KEGG R00239; MetaNetX MNXR100277.
- L-Glutamate 5-phosphate + H+ + NADPH -> L-Glutamate 5-semialdehyde + NADP+ + Phosphate in the cytosol. Glutamate-5-semialdehyde dehydrogenase (EC 1.2.1.41), encoded by k141_38_74. Rhea 19541, 19542; KEGG R03313; MetaNetX MNXR99896.
- L-Glutamate 5-phosphate + H+ + NADH -> L-Glutamate 5-semialdehyde + NAD+ + Phosphate in the cytosol. Glutamate 5 semialdehyde dehydrogenase (EC 1.2.1.41), encoded by k141_38_74. MetaNetX MNXR99898.
- S-Adenosyl-L-methionine + H+ -> S-Adenosylmethioninamine + CO2 in the cytosol. Adenosylmethionine decarboxylase (EC 4.1.1.50), no gene assigned. Rhea 15981, 15982; KEGG R00178; MetaNetX MNXR95455.
- S-Adenosylmethioninamine + Putrescine -> 5-Methylthioadenosine + H+ + Spermidine in the cytosol. Spermidine synthase (EC 2.5.1.16), no gene assigned. Rhea 12721, 12722; KEGG R01920; MetaNetX MNXR95860.
- 5-Methylthioadenosine + H2O -> 5-Methylthio-D-ribose + Adenine in the cytosol. Methylthioadenosine nucleosidase (EC 3.2.2.16, 3.2.2.9), encoded by k141_69_34. Rhea 13617, 13618; KEGG R01401; MetaNetX MNXR101744.
- 5-Methylthio-D-ribose + ATP -> 5-Methylthio-5-deoxy-D-ribose 1-phosphate + ADP + H+ in the cytosol. 5-methylthioribose kinase (EC 2.7.1.100), no gene assigned. Rhea 22312, 22313; KEGG R04143; MetaNetX MNXR101760.
- 5-Methylthio-5-deoxy-D-ribose 1-phosphate <-> 5-Methylthio-5-deoxy-D-ribulose 1-phosphate in the cytosol. 5-methylthioribose-1-phosphate isomerase (EC 5.3.1.23), no gene assigned. Rhea 19989, 19990; KEGG R04420; MetaNetX MNXR101759.
- 5-Methylthio-5-deoxy-D-ribulose 1-phosphate -> 2,3-diketo-5-methylthio-1-phosphopentane + H2O in the cytosol. 5-Methylthio-5-deoxy-D-ribulose 1-phosphate dehydratase (EC 4.2.1.109), no gene assigned. Rhea 15549, 15550; KEGG R07392; MetaNetX MNXR125830.
- 2 ATP + L-Glutamine + H2O + Bicarbonate -> 2 ADP + Carbamoyl phosphate + L-Glutamate + 2 H+ + Phosphate in the cytosol. Carbamoyl-phosphate synthase (glutamine-hydrolysing) (EC 6.3.5.5), encoded by k141_2_98 or k141_2_99 or k141_70_45 or (k141_2_98 and k141_2_99). Rhea 18633, 18634; KEGG R00575; MetaNetX MNXR96485.
- 2-Oxoglutarate + Putrescine -> 4-Aminobutanal + L-Glutamate in the cytosol. Putrescine Transaminase (EC 2.6.1.29, 2.6.1.82), encoded by k141_49_14. Rhea 23816, 23817; KEGG R01155; MetaNetX MNXR103337.
- 4-Aminobutanal + H2O + NAD+ -> 4-Aminobutanoate + 2 H+ + NADH in the cytosol. Aminobutyraldehyde dehydrogenase (EC 1.2.1.-, 1.2.1.19, 1.2.1.3), encoded by k141_38_168. Rhea 19105, 19106; KEGG R02549; MetaNetX MNXR95191.
- 4-Aminobutanoate + 2-Oxoglutarate -> L-Glutamate + Succinic semialdehyde in the cytosol. 4-aminobutyrate transaminase (EC 2.6.1.19), encoded by k141_38_103 or k141_49_14. Rhea 23352, 23353; KEGG R01648; MetaNetX MNXR95186.
- H2O + NAD+ + Succinic semialdehyde -> 2 H+ + NADH + Succinate in the cytosol. Succinate-semialdehyde dehydrogenase (NAD) (EC 1.2.1.16, 1.2.1.24), encoded by k141_38_168 or k141_72_59. Rhea 13217, 13218; KEGG R00713; MetaNetX MNXR104540.
- H2O + NADP+ + Succinic semialdehyde -> 2 H+ + NADPH + Succinate in the cytosol. Succinate-semialdehyde dehydrogenase (NADP) (EC 1.2.1.16, 1.2.1.79), encoded by k141_38_168 or k141_72_59. Rhea 13213, 13214; KEGG R00714; MetaNetX MNXR104541.
- 2-Oxoglutarate + L erythro 4 Hydroxyglutamate -> 4 Hydroxy 2 oxoglutarate + L-Glutamate in the cytosol. L erythro 4 Hydroxyglutamate2 oxoglutarate aminotransferase (EC 2.6.1.23), encoded by k141_13_40. MetaNetX MNXR97908.
- L 1 Pyrroline 3 hydroxy 5 carboxylate + 2 H+ + NADH -> Trans 4 Hydroxy L proline + NAD+ in the cytosol. L hydroxyproline reductase  NAD (EC 1.5.1.12, 1.5.1.2), encoded by k141_20_3. KEGG R03291; MetaNetX MNXR100698.
- L 1 Pyrroline 3 hydroxy 5 carboxylate + 2 H+ + NADPH <-> Trans 4 Hydroxy L proline + NADP+ in the cytosol. L hydroxyproline reductase  NADP (EC 1.5.1.12, 1.5.1.2), encoded by k141_20_3. KEGG R03293; MetaNetX MNXR100699.
- Trans 4 Hydroxy L proline + NAD+ <-> L 1 Pyrroline 3 hydroxy 5 carboxylate + 2 H+ + NADH in the cytosol. Trans-4-Hydroxy-L-proline:NAD+ 5-oxidoreductase Arginine and proline metabolism EC:1.5.1.2 (EC 1.5.1.12), encoded by k141_20_3. KEGG R03291; MetaNetX MNXR100698.
- L 1 Pyrroline 3 hydroxy 5 carboxylate + 2 H2O + NAD+ -> L erythro 4 Hydroxyglutamate + H+ + NADH in the cytosol. L-1-pyrroline-3-hydroxy-5-carboxylate dehydrogenase (EC 1.2.1.88, 1.5.1.12), no gene assigned. Rhea 31155, 31156; KEGG R04444; MetaNetX MNXR102616.

Subsystem: Arginine and proline metabolism